Folate biosynthesis in Arabidopsis thaliana
Subsystem of Arabidopsis_thaliana_SEED_model (SysBioInra/RBApy), a genome-scale metabolic model of Arabidopsis thaliana. It holds 14 reactions and 12 genes.
The model file names no subsystems; reactions are grouped by the subsystem or pathway that their identifiers have in BiGG, VMH, KEGG or MetaCyc, so a group may be only a fragment of its pathway.

1. Tetrahydrofolate:L-glutamate gamma-ligase (ADP-forming), EC 6.3.2.17
   ATP + L-Glutamate + Tetrahydrofolate → ADP + Phosphate + H+ + THF-L-glutamate  (cytosol_0)
   Genes: DFC [AT3G10160.1] or DFB [AT5G05980.1] or DFD [AT3G55630.3]

2. Tetrahydrofolate:L-glutamate gamma-ligase (ADP-forming), EC 6.3.2.17
   ATP + L-Glutamate + Tetrahydrofolate → ADP + Phosphate + H+ + THF-L-glutamate  (mitochondria_0)
   Genes: DFC [AT3G10160.1] or DFB [AT5G05980.1] or DFD [AT3G55630.3]

3. chorismate:L-glutamine aminotransferase, EC 2.6.1.85
   L-Glutamine + Chorismate ⇌ L-Glutamate + ADC  (stroma_0)
   Genes: emb1997 [AT2G28880.1] or emb1997 [AT2G28880.1]

4. Tetrahydrofolate:L-glutamate gamma-ligase (ADP-forming), EC 6.3.2.17
   ATP + L-Glutamate + Tetrahydrofolate → ADP + Phosphate + H+ + THF-L-glutamate  (stroma_0)
   Genes: DFC [AT3G10160.1] or DFB [AT5G05980.1] or DFD [AT3G55630.3]

5. aminodeoxychorismate lyase d0, EC 4.1.3.38
   ADC → Pyruvate + H+ + ABEE  (stroma_0)
   Genes: ADCL [AT5G57850.1]

6. ATP 2 amino 4 hydroxy 6 hydroxymethyl 7 8 dihydropteridine 6 pyrophosphotransferase m0, EC 2.7.6.3
   ATP + 6-hydroxymethyl dihydropterin → AMP + H+ + 2-Amino-4-hydroxy-6-hydroxymethyl-7-8-dihydropteridinediphosphate  (mitochondria_0)
   Genes: AT4G30000 [AT4G30000.2] or AT1G69190 [AT1G69190.1]

7. 2 amino 4 hydroxy 6 hydroxymethyl 7 8 dihydropteridine diphosphate 4 aminobenzoate 2 amino 4 hydroxydihydropteridine 6 methenyltransferase m0, EC 2.5.1.15
   ABEE + 2-Amino-4-hydroxy-6-hydroxymethyl-7-8-dihydropteridinediphosphate → PPi + H+ + Dihydropteroate  (mitochondria_0)
   Genes: AT4G30000 [AT4G30000.2] or AT1G69190 [AT1G69190.1]

8. 7,8-dihydrofolate synthetase, EC 6.3.2.12, 6.3.2.17
   ATP + L-Glutamate + Dihydropteroate → ADP + Phosphate + H+ + Dihydrofolate  (mitochondria_0)
   Genes: GLA1 [AT5G41480.1]

9. 2 amino 4 hydroxy 6 D erythro 1 2 3 trihydroxypropyl 7 8 dihydropteridine glycolaldehyde lyase, EC 4.1.2.25
   Dihydroneopterin ⇌ Glycolaldehyde + 6-hydroxymethyl dihydropterin  (cytosol_0)
   Genes: FOLB2 [AT5G62980.1] or FOLB1 [AT3G11750.1] or FOLB3 [AT3G21730.1]

10. ATP 2 amino 4 hydroxy 6 hydroxymethyl 7 8 dihydropteridine 6 pyrophosphotransferase, EC 2.7.6.3
   ATP + 6-hydroxymethyl dihydropterin → AMP + H+ + 2-Amino-4-hydroxy-6-hydroxymethyl-7-8-dihydropteridinediphosphate  (cytosol_0)
   Genes: AT4G30000 [AT4G30000.2] or AT1G69190 [AT1G69190.1]

11. 2 amino 4 hydroxy 6 hydroxymethyl 7 8 dihydropteridine diphosphate 4 aminobenzoate 2 amino 4 hydroxydihydropteridine 6 methenyltransferase, EC 2.5.1.15
   ABEE + 2-Amino-4-hydroxy-6-hydroxymethyl-7-8-dihydropteridinediphosphate → PPi + H+ + Dihydropteroate  (cytosol_0)
   Genes: AT4G30000 [AT4G30000.2] or AT1G69190 [AT1G69190.1]

12. Dihydroneopterin monophosphate dephosphorylase, EC 3.6.1.-
   Phosphate + Dihydroneopterin ⇌ H2O + Dihydroneopterin phosphate  (cytosol_0)
   Genes: unknown gene

13. Dihydroneopterin triphosphate pyrophosphatase, EC 3.6.1.-, 3.6.1.67
   H2O + 7,8-Dihydroneopterin 3'-triphosphate → PPi + 2 H+ + Dihydroneopterin phosphate  (cytosol_0)
   Genes: NUDX1 [AT1G68760.1]

14. aminodeoxychorismate lyase, EC 4.1.3.38
   ADC → Pyruvate + H+ + ABEE  (cytosol_0)
   Genes: ADCL [AT5G57850.1]